Cardiolipin Biosynthesis CL(18:2(9Z,12Z)/16:0/20:5(5Z,8Z,11Z,14Z,17Z)/14:0) (SMP0216963)

Organism: Homo sapiens
Category: Metabolite Pathway / Metabolic

Description:
Cardiolipin (CL) is an important component of the inner mitochondrial membrane where it constitutes about 20% of the total lipid composition. It is essential for the optimal function of numerous enzymes that are involved in mitochondrial energy metabolism (Wikipedia). Cardiolipin biosynthesis occurs mainly in the mitochondria, but there also exists an alternative synthesis route for CDP-diacylglycerol that takes place in the endoplasmic reticulum. This second route may supplement this pathway. All membrane-localized enzymes are coloured dark green in the image. First, dihydroxyacetone phosphate (or glycerone phosphate) from glycolysis is used by the cytosolic enzyme glycerol-3-phosphate dehydrogenase [NAD(+)] to synthesize sn-glycerol 3-phosphate. Second, the mitochondrial outer membrane enzyme glycerol-3-phosphate acyltransferase esterifies an acyl-group to the sn-1 position of sn-glycerol 3-phosphate to form 1-acyl-sn-glycerol 3-phosphate (lysophosphatidic acid or LPA). Third, the enzyme 1-acyl-sn-glycerol-3-phosphate acyltransferase converts LPA into phosphatidic acid (PA or 1,2-diacyl-sn-glycerol 3-phosphate) by esterifying an acyl-group to the sn-2 position of the glycerol backbone. PA is then transferred to the inner mitochondrial membrane to continue cardiolipin synthesis. Fourth, magnesium-dependent phosphatidate cytidylyltransferase catalyzes the conversion of PA into CDP-diacylglycerol. Fifth, CDP-diacylglycerol--glycerol-3-phosphate 3-phosphatidyltransferase synthesizes phosphatidylglycerophosphate (PGP). Sixth, phosphatidylglycerophosphatase and protein-tyrosine phosphatase dephosphorylates PGP to form phosphatidylglycerol (PG). Last, cardiolipin synthase catalyzes the synthesis of cardiolipin by transferring a phosphatidyl group from a second CDP-diacylglycerol to PG. It requires a divalent metal cation cofactor.

References:
PMID 16678169, PMID 21173190, PMID 22409430, PMID 18238778, PMID 16460752, PMID 24549054, PMID 7772607, PMID 14702039, PMID 17974005